ethylene biosynthesis III (microbes) in an organism or community that the file does not name
Subsystem of bin_019 (David-Lee86/min-com-choc), a genome-scale metabolic model of an organism or community that the file does not name. It holds 7 reactions and 4 genes.

reaction | equation | compartment | EC | gene rule | PMID
L-methionine:2-oxo-acid aminotransferase | L-methionine + a 2-oxo carboxylate ⇌ 4-(methylsulfanyl)-2-oxobutanoate + a proteinogenic amino acid | cytosol | - | (bin_019_contig28_72514_73080_+) or (bin_019_contig28_72095_72523_+) or (bin_019_contig28_44622_45782_-) | -
RXN-12539 | 4-(methylsulfanyl)-2-oxobutanoate + hydroxyl radical → ethene + methanethiol + 2 CO2 | cytosol | - | - | -
NADH:Fe2+ oxidoreductase | 2 a siderophore-bound Fe(III) + NADH → 2 a siderophore-bound Fe(II) + NAD+ + H+ | cytosol | - | - | -
RXN-14960 | a siderophore-bound Fe(II) + H+ → a siderophore + Fe2+ | cytosol | - | - | -
Fenton reaction | hydrogen peroxide + Fe2+ → hydroxyl radical + OH- + Fe3+ | cytosol | - | - | -
RXN-12541 | 2 dioxygen + 2 Fe2+ → 2 superoxide + 2 Fe3+ | cytosol | - | - | -
Superoxide:superoxide oxidoreductase | 2 superoxide + 2 H+ → hydrogen peroxide + dioxygen | cytosol | - | bin_019_contig25_170803_171420_+ | -

Genes: bin_019_contig25_170803_171420_+, bin_019_contig28_72514_73080_+, bin_019_contig28_72095_72523_+, bin_019_contig28_44622_45782_-